One subsystem of SRR9206456.asm1 (Gibbons-Lab/2021_microbiome_course_data), a genome-scale metabolic model of an organism or community that the file does not name: 8 reactions and 10 genes.
The model file names no subsystems; reactions are grouped by the subsystem or pathway that their identifiers have in BiGG, VMH, KEGG or MetaCyc, so a group may be only a fragment of its pathway.

reaction | equation | compartment | EC | gene rule | PMID
Glutaminase | L-Glutamine + H2O → L-Glutamate + Ammonium | cytosol | 1.4.1.13, 1.4.7.1, 3.5.1.2, 3.5.1.38, 4.3.3.6, 6.3.4.2, 6.3.5.2, 6.3.5.4, 6.3.5.5 | k141_45_90 or k141_64_8 or k141_81_10 or k141_81_11 or k141_91_14 | -
Glutamate Decarboxylase | L-Glutamate + H+ → 4-Aminobutanoate + CO2 | cytosol | 4.1.1.15 | k141_65_4 | -
Glutamate dehydrogenase  NAD | L-Glutamate + H2O + Nicotinamide adenine dinucleotide ⇌ 2-Oxoglutarate + H+ + Nicotinamide adenine dinucleotide - reduced + Ammonium | cytosol | 1.4.1.2, 1.4.1.3, 1.4.1.4 | k141_41_35 | -
Glutamate dehydrogenase (NADP) | L-Glutamate + H2O + Nicotinamide adenine dinucleotide phosphate ⇌ 2-Oxoglutarate + H+ + Nicotinamide adenine dinucleotide phosphate - reduced + Ammonium | cytosol | 1.4.1.13, 1.4.1.3, 1.4.1.4 | k141_3_75 or k141_41_35 or k141_64_8 | -
Glutamate synthase  NADH2 | 2-Oxoglutarate + L-Glutamine + H+ + Nicotinamide adenine dinucleotide - reduced → 2 L-Glutamate + Nicotinamide adenine dinucleotide | cytosol | 1.4.1.14 | k141_3_20 or k141_64_8 | -
Glutamate synthase (NADPH) | 2-Oxoglutarate + L-Glutamine + H+ + Nicotinamide adenine dinucleotide phosphate - reduced → 2 L-Glutamate + Nicotinamide adenine dinucleotide phosphate | cytosol | 1.4.1.13 | k141_3_20 or k141_64_8 | -
Glutaminase | L-Glutamine + H2O → L-Glutamate + Ammonium | periplasm | 1.4.1.13, 1.4.7.1, 3.5.1.2, 3.5.1.38, 4.3.3.6, 6.3.4.2, 6.3.5.2, 6.3.5.4, 6.3.5.5 | k141_52_23 | -
UDP N acetylglucosamine diphosphorylase | N-Acetyl-D-glucosamine 1-phosphate + H+ + UTP ⇌ Diphosphate + UDP-N-acetyl-D-galactosamine | cytosol | 2.7.7.23 | - | -

Subsystem: Glutamate metabolism